One subsystem of blankName (saracardoso/Metabolic_Models), a genome-scale metabolic model of Homo sapiens: 40 reactions and 25 genes.

1. MAR00859, EC 2.4.1.206
   LacCer pool + UDP-N-acetylglucosamine => H+ + lc3Cer + UDP  (cytosol)
   Genes: B3GNT5

2. MAR00860, EC 2.4.1.86
   lc3Cer + UDP-galactose => H+ + lc4Cer + UDP  (cytosol)
   Genes: B3GALT2 or B3GALT1 or B3GALT5 Closed in the default model.

3. MAR00864, EC 2.4.1.69
   GDP-L-fucose + lc4Cer => GDP + H+ + IV2Fuc-Lc4Cer  (cytosol)
   Genes: FUT1 or FUT2 Closed in the default model.

4. MAR00867, EC 2.4.1.40
   IV2Fuc-Lc4Cer + UDP-N-acetyl-D-galactosamine => H+ + type I A glycolipid + UDP  (cytosol)
   Genes: ABO Closed in the default model.

5. MAR00870, EC 2.4.1.65
   GDP-L-fucose + type I A glycolipid => fucacgalfucgalacglcgalgluside heparan sulfate + GDP + H+  (cytosol)
   Genes: FUT5 or FUT6 or FUT3 Closed in the default model.

6. MAR00868, EC 2.4.1.37
   IV2Fuc-Lc4Cer + UDP-galactose => H+ + type I B glycolipid + UDP  (cytosol)
   Genes: ABO Closed in the default model.

7. MAR00865, EC 2.4.1.87
   lc4Cer + UDP-galactose => G00038 + H+ + UDP  (cytosol)
   Genes: GBGT1 Closed in the default model.

8. MAR00866, EC 2.4.1.69
   G00038 + GDP-L-fucose => GDP + H+ + type I B glycolipid  (cytosol)
   Genes: FUT1 or FUT2 Closed in the default model.

9. MAR00875, EC 2.4.1.-
   lc3Cer + UDP-galactose => H+ + paragloboside + UDP  (cytosol)
   Genes: B4GALT1 or B4GALT2 or B4GALT4 or B4GALT3

10. MAR00876, EC 2.4.99.10
   CMP-N-acetylneuraminate + paragloboside => CMP + H+ + sialyl-3-paragloboside  (cytosol)
   Genes: ST3GAL6

11. MAR00877, EC 2.4.99.8
   CMP-N-acetylneuraminate + sialyl-3-paragloboside => 3,8-LD1 + CMP + H+  (cytosol)
   Genes: ST8SIA1

12. MAR00878, EC 2.4.1.152, 2.4.1.-
   GDP-L-fucose + sialyl-3-paragloboside => GDP + H+ + IV3NeuAc,III3Fuc-nLc4Cer  (cytosol)
   Genes: FUT9 or FUT7 or FUT4 Closed in the default model.

13. MAR00883, EC 2.4.1.69
   GDP-L-fucose + paragloboside => GDP + H+ + IV2Fuc-nLc4Cer  (cytosol)
   Genes: FUT1 or FUT2 Closed in the default model.

14. MAR00884, EC 2.4.1.40
   IV2Fuc-nLc4Cer + UDP-N-acetyl-D-galactosamine => H+ + type II A antigen + UDP  (cytosol)
   Genes: ABO Closed in the default model.

15. MAR00885, EC 2.4.1.-
   type II A antigen + UDP-galactose => G00057 + H+ + UDP  (cytosol) Closed in the default model.

16. MAR00886, EC 2.4.1.69
   G00057 + GDP-L-fucose => GDP + H+ + type III H glycolipid  (cytosol)
   Genes: FUT1 or FUT2 Closed in the default model.

17. MAR00887, EC 2.4.1.40
   type III H glycolipid + UDP-N-acetyl-D-galactosamine => H+ + type III A glycolipid + UDP  (cytosol)
   Genes: ABO Closed in the default model.

18. MAR00889, EC 2.4.1.149, 2.4.1.-
   paragloboside + UDP-N-acetylglucosamine => H+ + nLc5Cer + UDP  (cytosol)
   Genes: B3GNT2 or B4GAT1 or B3GNT4 or B3GNT3 Closed in the default model.

19. MAR00890, EC 2.4.1.-
   nLc5Cer + UDP-galactose => H+ + nLc6Cer + UDP  (cytosol)
   Genes: B4GALT1 or B4GALT2 or B4GALT4 or B4GALT3 Closed in the default model.

20. MAR00891, EC 2.4.1.149, 2.4.1.-
   nLc6Cer + UDP-N-acetylglucosamine => H+ + nLc7Cer + UDP  (cytosol)
   Genes: B3GNT2 or B4GAT1 or B3GNT4 or B3GNT3

21. MAR00892, EC 2.4.1.-
   nLc7Cer + UDP-galactose => H+ + nLc8Cer + UDP  (cytosol)
   Genes: B3GNT3

22. MAR00893, EC 2.4.1.152, 2.4.1.65, 2.4.1.-
   GDP-L-fucose + nLc8Cer => G00084 + GDP + H+  (cytosol)
   Genes: FUT5 or FUT6 or FUT3 or FUT9 or FUT4

23. MAR00894, EC 2.4.1.152, 2.4.1.65, 2.4.1.-
   G00084 + GDP-L-fucose => G00085 + GDP + H+  (cytosol)
   Genes: FUT5 or FUT6 or FUT3 or FUT9 or FUT4

24. MAR00895, EC 2.4.1.152, 2.4.1.65, 2.4.1.-
   G00085 + GDP-L-fucose => G00086 + GDP + H+  (cytosol)
   Genes: FUT5 or FUT6 or FUT3 or FUT9 or FUT4

25. MAR00898, EC 2.4.1.69
   GDP-L-fucose + nLc6Cer => GDP + H+ + VI2Fuc-nLc6  (cytosol)
   Genes: FUT1 or FUT2 Closed in the default model.

26. MAR00899, EC 2.4.1.152, 2.4.1.65, 2.4.1.-
   GDP-L-fucose + VI2Fuc-nLc6 => G00081 + GDP + H+  (cytosol)
   Genes: FUT5 or FUT6 or FUT3 or FUT9 or FUT4 Closed in the default model.

27. MAR00900, EC 2.4.1.152, 2.4.1.65, 2.4.1.-
   G00081 + GDP-L-fucose => G00082 + GDP + H+  (cytosol)
   Genes: FUT5 or FUT6 or FUT3 or FUT9 or FUT4 Closed in the default model.

28. MAR00901, EC 2.4.1.37
   UDP-galactose + VI2Fuc-nLc6 => G00083 + H+ + UDP  (cytosol)
   Genes: ABO Closed in the default model.

29. MAR00902, EC 2.4.1.40
   UDP-N-acetyl-D-galactosamine + VI2Fuc-nLc6 => G00072 + H+ + UDP  (cytosol)
   Genes: ABO Closed in the default model.

30. MAR00903, EC 2.4.1.-
   G00072 + UDP-galactose => G00073 + H+ + UDP  (cytosol) Closed in the default model.

31. MAR00904, EC 2.4.1.69
   G00073 + GDP-L-fucose => G00074 + GDP + H+  (cytosol)
   Genes: FUT1 or FUT2 Closed in the default model.

32. MAR00905, EC 2.4.1.40
   G00074 + UDP-N-acetyl-D-galactosamine => H+ + type IIIAb + UDP  (cytosol)
   Genes: ABO Closed in the default model.

33. MAR00906, EC 2.4.1.150
   nLc6Cer + UDP-N-acetylglucosamine => G00077 + H+ + UDP  (cytosol)
   Genes: GCNT2 Closed in the default model.

34. MAR00907, EC 2.4.1.-
   G00077 + UDP-galactose => H+ + iso-nLc8Cer + UDP  (cytosol) Closed in the default model.

35. MAR00908, EC 2.4.1.69
   GDP-L-fucose + iso-nLc8Cer => GDP + H+ + monofucosyllactoisooctaosylceramide  (cytosol)
   Genes: FUT1 or FUT2

36. MAR00909, EC 2.4.1.69
   GDP-L-fucose + monofucosyllactoisooctaosylceramide => G00079 + GDP + H+  (cytosol)
   Genes: FUT1 or FUT2

37. MAR00910, EC 2.4.99.10
   CMP-N-acetylneuraminate + nLc6Cer => CMP + H+ + VI3NeuAc-nLc6Cer  (cytosol)
   Genes: ST3GAL6 Closed in the default model.

38. MAR00911, EC 2.4.1.152, 2.4.1.65, 2.4.1.-
   GDP-L-fucose + nLc6Cer => GDP + H+ + III3Fuc-nLc6Cer  (cytosol)
   Genes: FUT5 or FUT6 or FUT3 or FUT9 or FUT4 Closed in the default model.

39. MAR00873, EC 2.4.1.65
   G00040 + GDP + H+ => GDP-L-fucose + type I B glycolipid  (cytosol)
   Genes: FUT5 or FUT6 or FUT3 Closed in the default model.

40. MAR00912, EC 2.4.1.23
   sphingosine + UDP-galactose => H+ + psychosine + UDP  (cytosol) Closed in the default model.

Subsystem: Glycosphingolipid biosynthesis-lacto and neolacto series